Pyrimidine catabolism in Enterococcus faecalis TX0312
Subsystem of AGORA2 Enterococcus faecalis TX0312, a genome-scale metabolic model of Enterococcus faecalis TX0312, version 2.01. It holds 18 reactions and 21 genes.

1. ATP:2-deoxy-5-hydroxymethylcytidine-5-diphosphate phosphotransferase (2DOHMC5DPT)
   2-Deoxy-5-hydroxymethylcytidine-5-diphosphate + ATP ⇌ 2-Deoxy-5-hydroxymethylcytidine-5-triphosphate + ADP  (cytosol)
   Genes: WP_002381321.1

2. Cytosine Deaminase (CSND), EC 3.5.4.1
   cytosine + H2O + H+ → Ammonium + uracil  (cytosol)
   Genes: HMPREF9508_RS09585 or HMPREF9508_RS09640 or HMPREF9508_RS03810 or HMPREF9508_RS03805

3. Pyrimidine-Nucleoside Phosphorylase (Uracil) (PYNP2r), EC 2.4.2.2, 2.4.2.3
   phosphate + Uridine ⇌ alpha-D-Ribose 1-phosphate + uracil  (cytosol)
   Genes: HMPREF9508_RS11080 or WP_002356165.1

4. pyrimidine nucleoside phosphorylase cytosine (PYNP1r), EC 2.4.2.2
   cytosine + alpha-D-Ribose 1-phosphate ⇌ Cytidine + phosphate  (cytosol)
   Genes: WP_002356165.1 or HMPREF9508_RS11080

5. Cytidine Deaminase (CYTD), EC 3.5.4.5
   Cytidine + H2O + H+ → Ammonium + Uridine  (cytosol)
   Genes: (WP_002356167.1 or WP_002380075.1 or HMPREF9508_RS11070) or HMPREF9508_RS15995

6. dCMP deaminase irreversible (DCMPDAi)
   dCMP + H2O + H+ → dUMP + Ammonium  (cytosol)
   Genes: HMPREF9508_RS08310

7. 5-Nucleotidase (dUMP) (NTD1), EC 3.1.3.5, 3.1.3.89
   dUMP + H2O → Deoxyuridine + phosphate  (cytosol)
   Genes: WP_002392521.1 or HMPREF9508_RS11445

8. dCTP aminohydrolase (dUMP-forming) (DCTPAH)
   dCTP + 2 H2O → dUMP + Ammonium + Diphosphate  (cytosol)
   Genes: WP_002380075.1 or WP_002356167.1 or HMPREF9508_RS11070

9. NAD dependent dihydoorotic acid dehydrogenase (DHORDnad)
   (S)-dihydroorotate + NAD+ → H+ + NADH + Orotate  (cytosol)
   Genes: 749505.3.2228_11.peg or 749505.3.2229_10.peg

10. Dihydropyrimidinase (5, 6-Dihydrouracil) (DHPM1), EC 3.5.2.2
   5,6-dihydrouracil + H2O → N-carbamoyl-beta-alaninate + H+  (cytosol)
   Genes: WP_002356588.1 or HMPREF9508_RS07895

11. Dihydropyrimidinase (Dihydrothymine) (DHPM2), EC 3.5.2.2
   5,6-dihydrothymine + H2O → 3-Ureidoisobutyrate + H+  (cytosol)
   Genes: WP_002356588.1 or HMPREF9508_RS07895

12. DUTP Diphosphatase (DUTPDP), EC 3.6.1.-, 3.6.1.23, 3.6.1.9
   dUTP + H2O → dUMP + H+ + Diphosphate  (cytosol)
   Genes: HMPREF9508_RS11535 or (HMPREF9508_RS08355 or WP_002356708.1)

13. 5-Methylcytosine aminohydrolase (MCSNAH1r), EC 3.5.4.1
   5-Methylcytosine + H2O + H+ → Ammonium + Thymine  (cytosol)
   Genes: HMPREF9508_RS09640 or HMPREF9508_RS09585 or HMPREF9508_RS03805 or HMPREF9508_RS03810

14. 5-Nucleotidase (UMP) (NTD2), EC 3.1.3.5
   H2O + UMP → phosphate + Uridine  (cytosol)
   Genes: WP_002392521.1 or HMPREF9508_RS11445

15. 5-Nucleotidase (dCMP) (NTD3), EC 3.1.3.5, 3.1.3.89
   dCMP + H2O → Deoxycytidine + phosphate  (cytosol)
   Genes: HMPREF9508_RS11445 or WP_002392521.1

16. Deoxycytidine Deaminase (DCYTD), EC 3.5.4.5
   Deoxycytidine + H2O + H+ → Deoxyuridine + Ammonium  (cytosol)
   Genes: (WP_002380075.1 or WP_002356167.1 or HMPREF9508_RS11070) or HMPREF9508_RS15995

17. 5-Nucleotidase (CMP) (NTD4), EC 3.1.3.5, 3.1.3.91
   CMP + H2O → Cytidine + phosphate  (cytosol)
   Genes: WP_002392521.1 or HMPREF9508_RS11445

18. 5-Nucleotidase (dTMP) (NTD5), EC 3.1.3.35, 3.1.3.5, 3.1.3.89
   dTMP + H2O → phosphate + Thymidine  (cytosol)
   Genes: HMPREF9508_RS11445 or WP_002392521.1